Model Exported from COBRA Toolbox (emilpaulitz/PCM): MetaCyc:methylerythritol phosphate pathway I
Organism: an organism or community that the file does not name
6 reactions and 7 genes.

reaction | equation | compartment | EC | gene rule | PMID
R01123: isopentenyl-diphosphate Delta3-Delta2-isomerase | [PR0101] Isopentenyl_diphosphate <-> Dimethylallyl_diphosphate | chloroplast | 5.3.3.2 | ATShahdara_3G11870 or ATShahdara_5G24140 | -
DXPRI_h: 1-deoxy-D-xylulose-5-phosphate_isomeroreductase | NADP+ + 2-C-Methyl-D-erythritol_4-phosphate <-> NADPH + H+, proton + 1-Deoxy-D-xylulose_5-phosphate | chloroplast | 1.1.1.267 | ATShahdara_5G61310 | -
DXS_h: 1-deoxy-D-xylulose-5-phosphate_synthase | Pyruvate + H+, proton + Glyceraldehyde 3-phosphate -> CO2, carbon dioxide + 1-Deoxy-D-xylulose_5-phosphate | chloroplast | 2.2.1.7 | ATShahdara_4G22730 | -
MEPCT_h: 2-C-methyl-D-erythritol 4-phosphate cytidylyltransferase | Cytidine triphosphate + H+, proton + 2-C-Methyl-D-erythritol_4-phosphate <-> Diphosphate, Pyrophosphate + 4-Cytidine_5-diphospho-2-C-methyl-D-erythritol | chloroplast | 2.7.7.60 | ATShahdara_2G11300 | -
CDPMEK_h: CDP-ME_kinase | Adenosine 5-triphosphate + 4-Cytidine_5-diphospho-2-C-methyl-D-erythritol -> Adenosine 5-diphosphate + H+, proton + 2-Phospho-4-cytidine_5-diphospho-2-C-methyl-D-erythritol | chloroplast | 2.7.1.148 | ATShahdara_2G25590 | -
R05637: 2-Phospho-4-(cytidine 5'-diphospho)-2-C-methyl-D-erythritol CMP-lyase (cyclizing) | 2-Phospho-4-cytidine_5-diphospho-2-C-methyl-D-erythritol -> Cytidine 5-monophosphate + 2-C-Methyl-D-erythritol 2 4-cyclodiphosphate | chloroplast | 4.6.1.12 | ATShahdara_1G56810 | -

Genes: ATShahdara_3G11870, ATShahdara_5G24140, ATShahdara_1G56810, ATShahdara_4G22730, ATShahdara_5G61310, ATShahdara_2G11300, ATShahdara_2G25590